Carbon fixation in photosynthetic organisms in Bacillus subtilis subsp. subtilis str. RO-NN-1
Subsystem of Path2Models BMID000000141547, a genome-scale metabolic model of Bacillus subtilis subsp. subtilis str. RO-NN-1. It holds 18 reactions and 20 genes.
The model assigns no subsystems; reactions are grouped by the KEGG pathway of their KEGG reaction, so a group may be only a fragment of its pathway. Arrows are two-way because the pipeline did not curate directions.

reaction | equation | compartment | EC | gene rule | PMID
D-fructose-1,6-bisphosphate D-glyceraldehyde-3-phosphate-lyase (glycerone-phosphate-forming) | D-fructofuranose 1,6-bisphosphate(4-) ⇌ D-glyceraldehyde 3-phosphate + glycerone phosphate | intracellular | 4.1.2.13 | I33_3857 | -
D-glyceraldehyde-3-phosphate:NAD+ oxidoreductase (phosphorylating) | H(+) + NADH(2-) + 3-phosphonato-D-glyceroyl phosphate(4-) ⇌ D-glyceraldehyde 3-phosphate + NAD(+) + phosphate | intracellular | 1.2.1.12, 1.2.1.13, 1.2.1.59 | I33_2959 or I33_3512 | -
D-glyceraldehyde-3-phosphate aldose-ketose-isomerase | glycerone phosphate ⇌ D-glyceraldehyde 3-phosphate | intracellular | 5.3.1.1 | I33_3509 | -
Sedoheptulose-7-phosphate:D-glyceraldehyde-3-phosphate glycolaldehyde transferase | sedoheptulose 7-phosphate(2-) + D-glyceraldehyde 3-phosphate ⇌ D-xylulose 5-phosphate(2-) + D-ribose 5-phosphate | intracellular | 2.2.1.1 | I33_2001 | -
D-ribose-5-phosphate aldose-ketose-isomerase | D-ribulose 5-phosphate(2-) ⇌ D-ribose 5-phosphate | intracellular | 5.3.1.20, 5.3.1.6 | I33_3835 | -
D-Ribulose-5-phosphate 3-epimerase | D-xylulose 5-phosphate(2-) ⇌ D-ribulose 5-phosphate(2-) | intracellular | 5.1.3.1 | I33_1766 | -
D-Fructose 6-phosphate:D-glyceraldehyde-3-phosphate glycolaldehyde transferase | D-xylulose 5-phosphate(2-) + D-erythrose 4-phosphate(2-) ⇌ D-glyceraldehyde 3-phosphate + beta-D-fructofuranose 6-phosphate(2-) | intracellular | 2.2.1.1 | I33_2001 | -
D-glyceraldehyde-3-phosphate:NADP+ oxidoreductase (phosphorylating) | H(+) + 3-phosphonato-D-glyceroyl phosphate(4-) + NADPH ⇌ NADP(+) + D-glyceraldehyde 3-phosphate + phosphate | intracellular | 1.2.1.13, 1.2.1.59 | I33_2959 or I33_3512 | -
(S)-malate:NADP+ oxidoreductase | H(+) + oxaloacetate + NADPH ⇌ NADP(+) + (S)-malate | intracellular | 1.1.1.299, 1.1.1.82 | I33_2970 | -
(S)-malate:NAD+ oxidoreductase | H(+) + NADH(2-) + oxaloacetate ⇌ NAD(+) + (S)-malate | intracellular | 1.1.1.299, 1.1.1.37, 1.1.1.38 | I33_2970 | -
(S)-malate:NAD+ oxidoreductase (decarboxylating) | NAD(+) + (S)-malate ⇌ NADH(2-) + CO(2) + pyruvate | intracellular | 1.1.1.38, 1.1.1.39, 1.1.1.40, 4.1.1.3 | I33_2428 or I33_2981 or I33_3044 or I33_3849 | -
ATP:oxaloacetate carboxy-lyase (transphosphorylating;phosphoenolpyruvate-forming) | CO(2) + ADP + phosphoenolpyruvate ⇌ ATP + oxaloacetate | intracellular | 4.1.1.49 | I33_3113 | -
L-Aspartate:2-oxoglutarate aminotransferase | oxaloacetate + L-glutamate ⇌ 2-oxoglutarate + L-aspartate(1-) | intracellular | 2.6.1.1 | I33_1085 or I33_2297 | -
L-Alanine:2-oxoglutarate aminotransferase | pyruvate + L-glutamate ⇌ 2-oxoglutarate + L-alanine zwitterion | intracellular | 2.6.1.2 | I33_3284 or I33_1085 or I33_2297 | -
phosphate:oxaloacetate carboxy-lyase (adding phosphate;phosphoenolpyruvate-forming) | H(+) + oxaloacetate + phosphate ⇌ CO(2) + H2O + phosphoenolpyruvate | intracellular | 4.1.1.31 | I33_3113 | -
D-Fructose-1,6-bisphosphate 1-phosphohydrolase | H2O + D-fructofuranose 1,6-bisphosphate(4-) ⇌ beta-D-fructofuranose 6-phosphate(2-) + phosphate | intracellular | 3.1.3.11 | I33_3854 or I33_4185 or I33_2977 | -
Sedoheptulose 1,7-bisphosphate D-glyceraldehyde-3-phosphate-lyase | D-erythrose 4-phosphate(2-) + glycerone phosphate ⇌ sedoheptulose 1,7-bisphosphate(4-) | intracellular | 4.1.2.-, 4.1.2.13 | I33_3857 | -
ATP:3-phospho-D-glycerate 1-phosphotransferase | 3-phosphonato-D-glyceroyl phosphate(4-) + ADP ⇌ 3-phospho-D-glycerate + ATP | intracellular | 2.7.2.3 | I33_3510 | -